AGORA2 Escherichia coli 93 001: Transport, periplasmatic (part 3 of 6)
Organism: Escherichia coli 93 001
1140 reactions.

reaction | equation | compartment | EC | gene rule | PMID
Glucuronate transport in via proton symport cerivastatin-M1-glucuronide, periplasmatic | cerivastatin-M1-glucuronide [periplasm] + H+ [periplasm] → cerivastatin-M1-glucuronide [cytosol] + H+ [cytosol] | several | - | - | -
cerivastatin-M23-glucuronide diffusion extracellular to periplasm | cerivastatin-M23-glucuronide [extracellular space] ⇌ cerivastatin-M23-glucuronide [periplasm] | several | - | - | -
Glucuronate transport in via proton symport cerivastatin-M23-glucuronide, periplasmatic | cerivastatin-M23-glucuronide [periplasm] + H+ [periplasm] → cerivastatin-M23-glucuronide [cytosol] + H+ [cytosol] | several | - | - | -
Cyanate diffusion extracellular to periplasm | Cyanate [extracellular space] ⇌ Cyanate [periplasm] | several | - | - | -
Cyanate transport via proton symport, periplasmatic | Cyanate [periplasm] + H+ [periplasm] → Cyanate [cytosol] + H+ [cytosol] | several | - | - | -
Cytidine diffusion extracellular to periplasm | Cytidine [extracellular space] ⇌ Cytidine [periplasm] | several | - | - | -
cytidine transport in via proton symport, periplasmatic | Cytidine [periplasm] + H+ [periplasm] → Cytidine [cytosol] + H+ [cytosol] | several | - | - | -
Cytidine Transport in via Sodium Symport, periplasmatic | Cytidine [periplasm] + Sodium [periplasm] → Cytidine [cytosol] + Sodium [cytosol] | several | - | - | -
Clonazepam diffusion extracellular to periplasm | Clonazepam [extracellular space] ⇌ Clonazepam [periplasm] | several | - | - | -
Deaminated Amiodarone Glucuronide (M14) diffusion extracellular to periplasm | Deaminated Amiodarone Glucuronide (M14) [extracellular space] ⇌ Deaminated Amiodarone Glucuronide (M14) [periplasm] | several | - | - | -
Glucuronate transport in via proton symport Deaminated Amiodarone Glucuronide (M14), periplasmatic | Deaminated Amiodarone Glucuronide (M14) [periplasm] + H+ [periplasm] → Deaminated Amiodarone Glucuronide (M14) [cytosol] + H+ [cytosol] | several | - | - | -
beta-glucuronidase reaction product export Deaminated Amiodarone (M5), periplasmatic | Deaminated Amiodarone (M5) [cytosol] → Deaminated Amiodarone (M5) [periplasm] | several | - | - | -
Deaminated Amiodarone (M5) diffusion extracellular to periplasm | Deaminated Amiodarone (M5) [extracellular space] ⇌ Deaminated Amiodarone (M5) [periplasm] | several | - | - | -
2-deoxyadenosine diffusion extracellular to periplasm | 2-deoxyadenosine [extracellular space] ⇌ 2-deoxyadenosine [periplasm] | several | - | - | -
deoxyadenosine transport in via proton symport reversible, periplasmatic | 2-deoxyadenosine [periplasm] + H+ [periplasm] ⇌ 2-deoxyadenosine [cytosol] + H+ [cytosol] | several | - | - | -
Diclofenac Acyl Glucuronide diffusion extracellular to periplasm | Diclofenac Acyl Glucuronide [extracellular space] ⇌ Diclofenac Acyl Glucuronide [periplasm] | several | - | - | -
Glucuronate transport in via proton symport Diclofenac Acyl Glucuronide, periplasmatic | Diclofenac Acyl Glucuronide [periplasm] + H+ [periplasm] → Diclofenac Acyl Glucuronide [cytosol] + H+ [cytosol] | several | - | - | -
beta-glucuronidase reaction product export Diclofenac, periplasmatic | Diclofenac [cytosol] → Diclofenac [periplasm] | several | - | - | -
Diclofenac diffusion extracellular to periplasm | Diclofenac [extracellular space] ⇌ Diclofenac [periplasm] | several | - | - | -
deoxycholic acid diffusion extracellular to periplasm | deoxycholic acid [extracellular space] ⇌ deoxycholic acid [periplasm] | several | - | - | -
Deoxycytidine diffusion extracellular to periplasm | Deoxycytidine [extracellular space] ⇌ Deoxycytidine [periplasm] | several | - | - | -
deoxycytidine transport in via proton symport reversible, periplasmatic | Deoxycytidine [periplasm] + H+ [periplasm] ⇌ Deoxycytidine [cytosol] + H+ [cytosol] | several | - | - | -
Di-N-Desethylamiodarone Glucuronide Conjugate (DDEA_Glc)  diffusion extracellular to periplasm | Di-N-Desethylamiodarone Glucuronide Conjugate (DDEA_Glc) [extracellular space] ⇌ Di-N-Desethylamiodarone Glucuronide Conjugate (DDEA_Glc) [periplasm] | several | - | - | -
Glucuronate transport in via proton symport Di-N-Desethylamiodarone Glucuronide Conjugate (DDEA_Glc), periplasmatic | Di-N-Desethylamiodarone Glucuronide Conjugate (DDEA_Glc) [periplasm] + H+ [periplasm] → Di-N-Desethylamiodarone Glucuronide Conjugate (DDEA_Glc) [cytosol] + H+ [cytosol] | several | - | - | -
beta-glucuronidase reaction product export Di-N-Desethylamiodarone (DDEA), periplasmatic | Di-N-Desethylamiodarone (DDEA) [cytosol] → Di-N-Desethylamiodarone (DDEA) [periplasm] | several | - | - | -
Di-N-Desethylamiodarone (DDEA)  diffusion extracellular to periplasm | Di-N-Desethylamiodarone (DDEA) [extracellular space] ⇌ Di-N-Desethylamiodarone (DDEA) [periplasm] | several | - | - | -
Desmethylastemozole Glucuronide diffusion extracellular to periplasm | Desmethylastemozole Glucuronide [extracellular space] ⇌ Desmethylastemozole Glucuronide [periplasm] | several | - | - | -
Glucuronate transport in via proton symport Desmethylastemozole Glucuronide, periplasmatic | Desmethylastemozole Glucuronide [periplasm] + H+ [periplasm] → Desmethylastemozole Glucuronide [cytosol] + H+ [cytosol] | several | - | - | -
beta-glucuronidase reaction product export Desmethylastemizole, periplasmatic | Desmethylastemizole [cytosol] → Desmethylastemizole [periplasm] | several | - | - | -
Desmethylastemizole diffusion extracellular to periplasm | Desmethylastemizole [extracellular space] ⇌ Desmethylastemizole [periplasm] | several | - | - | -
Gemcitabine diffusion extracellular to periplasm | Gemcitabine [extracellular space] ⇌ Gemcitabine [periplasm] | several | - | - | -
Cytidine Deaminase (Gemcitabine), periplasmatic | Gemcitabine + H2O + H+ → 2,2-Difluorodeoxyuridine + Ammonium | periplasm | - | - | -
2,2-Difluorodeoxyuridine diffusion extracellular to periplasm | 2,2-Difluorodeoxyuridine [extracellular space] ⇌ 2,2-Difluorodeoxyuridine [periplasm] | several | - | - | -
glycochenodeoxycholate diffusion extracellular to periplasm | glycochenodeoxycholate [extracellular space] ⇌ glycochenodeoxycholate [periplasm] | several | - | - | -
Deoxyguanosine diffusion extracellular to periplasm | Deoxyguanosine [extracellular space] ⇌ Deoxyguanosine [periplasm] | several | - | - | -
deoxyguanosine transport in via proton symport, periplasmatic | Deoxyguanosine [periplasm] + H+ [periplasm] → Deoxyguanosine [cytosol] + H+ [cytosol] | several | - | - | -
2,3-dihydroxicinnamic acid diffusion extracellular to periplasm | 2,3-dihydroxicinnamic acid [extracellular space] ⇌ 2,3-dihydroxicinnamic acid [periplasm] | several | - | - | -
2,3-dihydroxicinnamic acid transport in via proton symport reversible, periplasmatic | 2,3-dihydroxicinnamic acid [periplasm] + H+ [periplasm] ⇌ 2,3-dihydroxicinnamic acid [cytosol] + H+ [cytosol] | several | - | - | -
3-(2,3-Dihydroxyphenyl)propanoate diffusion extracellular to periplasm | 3-(2,3-Dihydroxyphenyl)propanoate [extracellular space] ⇌ 3-(2,3-Dihydroxyphenyl)propanoate [periplasm] | several | - | - | -
3-(2,3-Dihydroxyphenyl)propanoate transport in via proton symport reversible, periplasmatic | 3-(2,3-Dihydroxyphenyl)propanoate [periplasm] + H+ [periplasm] ⇌ 3-(2,3-Dihydroxyphenyl)propanoate [cytosol] + H+ [cytosol] | several | - | - | -
Digoxin 16-Glucuronide diffusion extracellular to periplasm | Digoxin 16-Glucuronide [extracellular space] ⇌ Digoxin 16-Glucuronide [periplasm] | several | - | - | -
Glucuronate transport in via proton symport Digoxin 16-Glucuronide, periplasmatic | Digoxin 16-Glucuronide [periplasm] + H+ [periplasm] → Digoxin 16-Glucuronide [cytosol] + H+ [cytosol] | several | - | - | -
beta-glucuronidase reaction product export Digoxin, periplasmatic | Digoxin [cytosol] → Digoxin [periplasm] | several | - | - | -
Digoxin diffusion extracellular to periplasm | Digoxin [extracellular space] ⇌ Digoxin [periplasm] | several | - | - | -
Deoxyinosine diffusion extracellular to periplasm | Deoxyinosine [extracellular space] ⇌ Deoxyinosine [periplasm] | several | - | - | -
deoxyinosine transport in via proton symport, periplasmatic | Deoxyinosine [periplasm] + H+ [periplasm] → Deoxyinosine [cytosol] + H+ [cytosol] | several | - | - | -
Deleobuvir Glucuronide diffusion extracellular to periplasm | Deleobuvir Glucuronide [extracellular space] ⇌ Deleobuvir Glucuronide [periplasm] | several | - | - | -
Glucuronate transport in via proton symport Deleobuvir Glucuronide, periplasmatic | Deleobuvir Glucuronide [periplasm] + H+ [periplasm] → Deleobuvir Glucuronide [cytosol] + H+ [cytosol] | several | - | - | -
beta-glucuronidase reaction product export Deleobuvir, periplasmatic | Deleobuvir [cytosol] → Deleobuvir [periplasm] | several | - | - | -
Deleobuvir diffusion extracellular to periplasm | Deleobuvir [extracellular space] ⇌ Deleobuvir [periplasm] | several | - | - | -
Dimethylamine diffusion extracellular to periplasm | Dimethylamine [extracellular space] ⇌ Dimethylamine [periplasm] | several | - | - | -
Dimethylamine transport via proton symport, reversible, periplasmatic | Dimethylamine [periplasm] + H+ [periplasm] ⇌ Dimethylamine [cytosol] + H+ [cytosol] | several | - | - | -
Dimethyl sulfoxide diffusion extracellular to periplasm | Dimethyl sulfoxide [extracellular space] ⇌ Dimethyl sulfoxide [periplasm] | several | - | - | -
Dimethyl sulfide diffusion extracellular to periplasm | Dimethyl sulfide [extracellular space] ⇌ Dimethyl sulfide [periplasm] | several | - | - | -
beta-glucuronidase reaction product export 5-O-Desmethyl Donepezil, periplasmatic | 5-O-Desmethyl Donepezil [cytosol] → 5-O-Desmethyl Donepezil [periplasm] | several | - | - | -
5-O-Desmethyl Donepezil diffusion extracellular to periplasm | 5-O-Desmethyl Donepezil [extracellular space] ⇌ 5-O-Desmethyl Donepezil [periplasm] | several | - | - | -
beta-glucuronidase reaction product export 6-O-Desmethyldonepezil, periplasmatic | 6-O-Desmethyldonepezil [cytosol] → 6-O-Desmethyldonepezil [periplasm] | several | - | - | -
6-O-Desmethyldonepezil diffusion extracellular to periplasm | 6-O-Desmethyldonepezil [extracellular space] ⇌ 6-O-Desmethyldonepezil [periplasm] | several | - | - | -
Donepezil Metabolite M11 diffusion extracellular to periplasm | Donepezil Metabolite M11 [extracellular space] ⇌ Donepezil Metabolite M11 [periplasm] | several | - | - | -
Glucuronate transport in via proton symport Donepezil Metabolite M11, periplasmatic | Donepezil Metabolite M11 [periplasm] + H+ [periplasm] → Donepezil Metabolite M11 [cytosol] + H+ [cytosol] | several | - | - | -
Donepezil Metabolite M12 diffusion extracellular to periplasm | Donepezil Metabolite M12 [extracellular space] ⇌ Donepezil Metabolite M12 [periplasm] | several | - | - | -
Glucuronate transport in via proton symport Donepezil Metabolite M12, periplasmatic | Donepezil Metabolite M12 [periplasm] + H+ [periplasm] → Donepezil Metabolite M12 [cytosol] + H+ [cytosol] | several | - | - | -
Donepezil Metabolite M13 diffusion extracellular to periplasm | Donepezil Metabolite M13 [extracellular space] ⇌ Donepezil Metabolite M13 [periplasm] | several | - | - | -
Glucuronate transport in via proton symport Donepezil Metabolite M13, periplasmatic | Donepezil Metabolite M13 [periplasm] + H+ [periplasm] → Donepezil Metabolite M13 [cytosol] + H+ [cytosol] | several | - | - | -
Donepezil Metabolite M14 diffusion extracellular to periplasm | Donepezil Metabolite M14 [extracellular space] ⇌ Donepezil Metabolite M14 [periplasm] | several | - | - | -
Glucuronate transport in via proton symport Donepezil Metabolite M14, periplasmatic | Donepezil Metabolite M14 [periplasm] + H+ [periplasm] → Donepezil Metabolite M14 [cytosol] + H+ [cytosol] | several | - | - | -
beta-glucuronidase reaction product export Donepezil Metabolite M9, periplasmatic | Donepezil Metabolite M9 [cytosol] → Donepezil Metabolite M9 [periplasm] | several | - | - | -
Donepezil Metabolite M9 diffusion extracellular to periplasm | Donepezil Metabolite M9 [extracellular space] ⇌ Donepezil Metabolite M9 [periplasm] | several | - | - | -
Etravarine Dihydroxylated Glucuronide diffusion extracellular to periplasm | Etravarine Dihydroxylated Glucuronide [extracellular space] ⇌ Etravarine Dihydroxylated Glucuronide [periplasm] | several | - | - | -
Glucuronate transport in via proton symport Etravarine Dihydroxylated Glucuronide, periplasmatic | Etravarine Dihydroxylated Glucuronide [periplasm] + H+ [periplasm] → Etravarine Dihydroxylated Glucuronide [cytosol] + H+ [cytosol] | several | - | - | -
beta-glucuronidase reaction product export Etravarine Dihydroxylated (M4  M5  M6), periplasmatic | Etravarine Dihydroxylated (M4, M5, M6) [cytosol] → Etravarine Dihydroxylated (M4, M5, M6) [periplasm] | several | - | - | -
Etravarine Dihydroxylated (M4, M5, M6) diffusion extracellular to periplasm | Etravarine Dihydroxylated (M4, M5, M6) [extracellular space] ⇌ Etravarine Dihydroxylated (M4, M5, M6) [periplasm] | several | - | - | -
Dihydroxyvoriconazole Glucuronide diffusion extracellular to periplasm | Dihydroxyvoriconazole Glucuronide [extracellular space] ⇌ Dihydroxyvoriconazole Glucuronide [periplasm] | several | - | - | -
Glucuronate transport in via proton symport Dihydroxyvoriconazole Glucuronide, periplasmatic | Dihydroxyvoriconazole Glucuronide [periplasm] + H+ [periplasm] → Dihydroxyvoriconazole Glucuronide [cytosol] + H+ [cytosol] | several | - | - | -
beta-glucuronidase reaction product export Dihydroxyvoriconazole, periplasmatic | Dihydroxyvoriconazole [cytosol] → Dihydroxyvoriconazole [periplasm] | several | - | - | -
Dihydroxyvoriconazole diffusion extracellular to periplasm | Dihydroxyvoriconazole [extracellular space] ⇌ Dihydroxyvoriconazole [periplasm] | several | - | - | -
2-deoxy-D-ribose diffusion extracellular to periplasm | 2-deoxy-D-ribose [extracellular space] ⇌ 2-deoxy-D-ribose [periplasm] | several | - | - | -
Deoxyribose transport via ABC system, periplasmatic | ATP [cytosol] + 2-deoxy-D-ribose [periplasm] + H2O [cytosol] → ADP [cytosol] + 2-deoxy-D-ribose [cytosol] + H+ [cytosol] + phosphate [cytosol] | several | - | - | -
Deoxyuridine diffusion extracellular to periplasm | Deoxyuridine [extracellular space] ⇌ Deoxyuridine [periplasm] | several | - | - | -
deoxyuridine transport in via proton symport, periplasmatic | Deoxyuridine [periplasm] + H+ [periplasm] → Deoxyuridine [cytosol] + H+ [cytosol] | several | - | - | -
Dextrorphan O-Glucuronide diffusion extracellular to periplasm | Dextrorphan O-Glucuronide [extracellular space] ⇌ Dextrorphan O-Glucuronide [periplasm] | several | - | - | -
Glucuronate transport in via proton symport Dextrorphan O-Glucuronide, periplasmatic | Dextrorphan O-Glucuronide [periplasm] + H+ [periplasm] → Dextrorphan O-Glucuronide [cytosol] + H+ [cytosol] | several | - | - | -
beta-glucuronidase reaction product export Dextrorphan, periplasmatic | Dextrorphan [cytosol] → Dextrorphan [periplasm] | several | - | - | -
Dextrorphan diffusion extracellular to periplasm | Dextrorphan [extracellular space] ⇌ Dextrorphan [periplasm] | several | - | - | -
Efavirenz Glucuronide diffusion extracellular to periplasm | Efavirenz Glucuronide [extracellular space] ⇌ Efavirenz Glucuronide [periplasm] | several | - | - | -
Glucuronate transport in via proton symport Efavirenz Glucuronide, periplasmatic | Efavirenz Glucuronide [periplasm] + H+ [periplasm] → Efavirenz Glucuronide [cytosol] + H+ [cytosol] | several | - | - | -
beta-glucuronidase reaction product export Efavirenz, periplasmatic | Efavirenz [cytosol] → Efavirenz [periplasm] | several | - | - | -
Efavirenz diffusion extracellular to periplasm | Efavirenz [extracellular space] ⇌ Efavirenz [periplasm] | several | - | - | -
Eltrombopag Glucuronide (M2) diffusion extracellular to periplasm | Eltrombopag Glucuronide (M2) [extracellular space] ⇌ Eltrombopag Glucuronide (M2) [periplasm] | several | - | - | -
Glucuronate transport in via proton symport Eltrombopag Glucuronide (M2), periplasmatic | Eltrombopag Glucuronide (M2) [periplasm] + H+ [periplasm] → Eltrombopag Glucuronide (M2) [cytosol] + H+ [cytosol] | several | - | - | -
Eltrombopag M3 (Glucuronide Conjugate) diffusion extracellular to periplasm | Eltrombopag M3 (Glucuronide Conjugate) [extracellular space] ⇌ Eltrombopag M3 (Glucuronide Conjugate) [periplasm] | several | - | - | -
Glucuronate transport in via proton symport Eltrombopag M3 (Glucuronide Conjugate), periplasmatic | Eltrombopag M3 (Glucuronide Conjugate) [periplasm] + H+ [periplasm] → Eltrombopag M3 (Glucuronide Conjugate) [cytosol] + H+ [cytosol] | several | - | - | -
Eltrombopag M4 (Glucuronide Conjugate) diffusion extracellular to periplasm | Eltrombopag M4 (Glucuronide Conjugate) [extracellular space] ⇌ Eltrombopag M4 (Glucuronide Conjugate) [periplasm] | several | - | - | -
Glucuronate transport in via proton symport Eltrombopag M4 (Glucuronide Conjugate), periplasmatic | Eltrombopag M4 (Glucuronide Conjugate) [periplasm] + H+ [periplasm] → Eltrombopag M4 (Glucuronide Conjugate) [cytosol] + H+ [cytosol] | several | - | - | -
beta-glucuronidase reaction product export Eltrombopag, periplasmatic | Eltrombopag [cytosol] → Eltrombopag [periplasm] | several | - | - | -
Eltrombopag diffusion extracellular to periplasm | Eltrombopag [extracellular space] ⇌ Eltrombopag [periplasm] | several | - | - | -
17beta-estradiol 3-glucosiduronic acid diffusion extracellular to periplasm | 17beta-estradiol 3-glucosiduronic acid [extracellular space] ⇌ 17beta-estradiol 3-glucosiduronic acid [periplasm] | several | - | - | -
Glucuronate transport in via proton symport estradiol-17-glucuronide, periplasmatic | 17beta-estradiol 3-glucosiduronic acid [periplasm] + H+ [periplasm] → 17beta-estradiol 3-glucosiduronic acid [cytosol] + H+ [cytosol] | several | - | - | -
beta-glucuronidase reaction product export estradiol, periplasmatic | Estradiol c [cytosol] → Estradiol c [periplasm] | several | - | - | -
estradiol diffusion extracellular to periplasm | Estradiol c [extracellular space] ⇌ Estradiol c [periplasm] | several | - | - | -
16-Glucuronide-estriol diffusion extracellular to periplasm | 16-Glucuronide-estriol [extracellular space] ⇌ 16-Glucuronide-estriol [periplasm] | several | - | - | -
Glucuronate transport in via proton symport estriol-16-glucuronide, periplasmatic | 16-Glucuronide-estriol [periplasm] + H+ [periplasm] → 16-Glucuronide-estriol [cytosol] + H+ [cytosol] | several | - | - | -
beta-glucuronidase reaction product export estriol, periplasmatic | Estriol c [cytosol] → Estriol c [periplasm] | several | - | - | -
estriol diffusion extracellular to periplasm | Estriol c [extracellular space] ⇌ Estriol c [periplasm] | several | - | - | -
estrone 3-glucosiduronic acid diffusion extracellular to periplasm | estrone 3-glucosiduronic acid [extracellular space] ⇌ estrone 3-glucosiduronic acid [periplasm] | several | - | - | -
Glucuronate transport in via proton symport Estrone-3-glucuronide, periplasmatic | estrone 3-glucosiduronic acid [periplasm] + H+ [periplasm] → estrone 3-glucosiduronic acid [cytosol] + H+ [cytosol] | several | - | - | -
estrone diffusion extracellular to periplasm | Estrone cytosol [extracellular space] ⇌ Estrone cytosol [periplasm] | several | - | - | -
beta-glucuronidase reaction product export estrone, periplasmatic | Estrone cytosol [cytosol] → Estrone cytosol [periplasm] | several | - | - | -
etha[c] diffusion extracellular to periplasm | Ethanolamine [extracellular space] ⇌ Ethanolamine [periplasm] | several | - | - | -
Ethanolamine transport in via proton symport, periplasmatic | Ethanolamine [periplasm] + H+ [periplasm] → Ethanolamine [cytosol] + H+ [cytosol] | several | - | - | -
ethanesulfonate diffusion extracellular to periplasm | ethanesulfonate [extracellular space] ⇌ ethanesulfonate [periplasm] | several | - | - | -
ethanesulfonate transport via ABC system, periplasmatic | ATP [cytosol] + ethanesulfonate [periplasm] + H2O [cytosol] → ADP [cytosol] + ethanesulfonate [cytosol] + H+ [cytosol] + phosphate [cytosol] | several | - | - | -
ethanol diffusion extracellular to periplasm | Ethanol [extracellular space] ⇌ Ethanol [periplasm] | several | - | - | -
ethanol reversible transport via proton symport, periplasmatic | Ethanol [periplasm] + H+ [periplasm] ⇌ Ethanol [cytosol] + H+ [cytosol] | several | - | - | -
Ezetimibe Glucuronide diffusion extracellular to periplasm | Ezetimibe Glucuronide [extracellular space] ⇌ Ezetimibe Glucuronide [periplasm] | several | - | - | -
Glucuronate transport in via proton symport Ezetimibe Glucuronide, periplasmatic | Ezetimibe Glucuronide [periplasm] + H+ [periplasm] → Ezetimibe Glucuronide [cytosol] + H+ [cytosol] | several | - | - | -
beta-glucuronidase reaction product export Ezetimibe, periplasmatic | Ezetimibe [cytosol] → Ezetimibe [periplasm] | several | - | - | -
Ezetimibe diffusion extracellular to periplasm | Ezetimibe [extracellular space] ⇌ Ezetimibe [periplasm] | several | - | - | -
formaldehyde diffusion extracellular to periplasm | formaldehyde [extracellular space] ⇌ formaldehyde [periplasm] | several | - | - | -
Free Diffusion, periplasmatic | formaldehyde [periplasm] ⇌ formaldehyde [cytosol] | several | - | - | -
5-Fluorocytosine diffusion extracellular to periplasm | 5-Fluorocytosine [extracellular space] ⇌ 5-Fluorocytosine [periplasm] | several | - | - | -
5-fluorocytosine transport via Faciliated Diffusion, periplasmatic | 5-Fluorocytosine [periplasm] ⇌ 5-Fluorocytosine [cytosol] | several | - | - | -
Fe2+ diffusion extracellular to periplasm | Fe2+ [extracellular space] ⇌ Fe2+ [periplasm] | several | - | - | -
iron (II) transport via ABC system, periplasmatic | ATP [cytosol] + Fe2+ [periplasm] + H2O [cytosol] → ADP [cytosol] + Fe2+ [cytosol] + H+ [cytosol] + phosphate [cytosol] | several | - | - | -
Fe3+ diffusion extracellular to periplasm | Fe3+ [extracellular space] ⇌ Fe3+ [periplasm] | several | - | - | -
iron (III) transport via ABC system, periplasmatic | ATP [cytosol] + Fe3+ [periplasm] + H2O [cytosol] → ADP [cytosol] + Fe3+ [cytosol] + H+ [cytosol] + phosphate [cytosol] | several | 3.6.3.30 | - | -
iron III transport, periplasmatic | Fe3+ [periplasm] → Fe3+ [cytosol] | several | - | - | -
Ferrichrome diffusion extracellular to periplasm | Ferrichrome [extracellular space] ⇌ Ferrichrome [periplasm] | several | - | - | -
Ferrichrome transport via ABC module, periplasmatic | ATP [cytosol] + Ferrichrome [periplasm] + H2O [cytosol] → ADP [cytosol] + Ferrichrome [cytosol] + H+ [cytosol] + phosphate [cytosol] | several | 3.6.3.34 | - | -
Folate secretion, periplasmatic | Folate [cytosol] → Folate [periplasm] | several | - | - | -
Folate diffusion extracellular to periplasm | Folate [extracellular space] ⇌ Folate [periplasm] | several | - | - | -
Formate diffusion extracellular to periplasm | Formate [extracellular space] ⇌ Formate [periplasm] | several | - | - | -
formate transport in via proton symport, periplasmatic | Formate [periplasm] + H+ [periplasm] ⇌ Formate [cytosol] + H+ [cytosol] | several | - | - | -
D-Fructuronate diffusion extracellular to periplasm | D-Fructuronate [extracellular space] ⇌ D-Fructuronate [periplasm] | several | - | - | -
D-fructuronate transport via proton symport, reversible, periplasmatic | D-Fructuronate [periplasm] + H+ [periplasm] ⇌ D-Fructuronate [cytosol] + H+ [cytosol] | several | - | - | -
D-Fructose diffusion extracellular to periplasm | D-Fructose [extracellular space] ⇌ D-Fructose [periplasm] | several | - | - | -
D-fructose transport via PEP:Pyr PTS, periplasmatic | D-Fructose [periplasm] + Phosphoenolpyruvate [cytosol] → D-Fructose 1-phosphate [cytosol] + Pyruvate [cytosol] | several | - | - | -
L-Fucose 1-phosphate diffusion extracellular to periplasm | L-Fucose 1-phosphate [extracellular space] ⇌ L-Fucose 1-phosphate [periplasm] | several | - | - | -
Fucose 1-phosphate transport via phosphate antiport, periplasmatic | L-Fucose 1-phosphate [periplasm] + 2 phosphate [cytosol] ⇌ L-Fucose 1-phosphate [cytosol] + 2 phosphate [periplasm] | several | - | - | -
Fumarate diffusion extracellular to periplasm | Fumarate [extracellular space] ⇌ Fumarate [periplasm] | several | - | - | -
Fumarate transport via proton symport (2 H), periplasmatic | Fumarate [periplasm] + 2 H+ [periplasm] → Fumarate [cytosol] + 2 H+ [cytosol] | several | - | - | -
Fumarate transport via diffusion, periplasmatic | Fumarate [cytosol] ⇌ Fumarate [periplasm] | several | - | - | -
fumarate irreversible transport via symport, periplasmatic | Fumarate [periplasm] + H+ [periplasm] → Fumarate [cytosol] + H+ [cytosol] | several | - | - | -
fluvstatin-glucuronide diffusion extracellular to periplasm | fluvstatin-glucuronide [extracellular space] ⇌ fluvstatin-glucuronide [periplasm] | several | - | - | -
Glucuronate transport in via proton symport fluvstatin-glucuronide, periplasmatic | fluvstatin-glucuronide [periplasm] + H+ [periplasm] → fluvstatin-glucuronide [cytosol] + H+ [cytosol] | several | - | - | -
des-isopropyl-dihydro-fluvastatin-tetranor-glucuronide diffusion extracellular to periplasm | des-isopropyl-dihydro-fluvastatin-tetranor-glucuronide [extracellular space] ⇌ des-isopropyl-dihydro-fluvastatin-tetranor-glucuronide [periplasm] | several | - | - | -
Glucuronate transport in via proton symport des-isopropyl-dihydro-fluvastatin-tetranor-glucuronide, periplasmatic | des-isopropyl-dihydro-fluvastatin-tetranor-glucuronide [periplasm] + H+ [periplasm] → des-isopropyl-dihydro-fluvastatin-tetranor-glucuronide [cytosol] + H+ [cytosol] | several | - | - | -
beta-glucuronidase reaction product export des-isopropyl-dihydro-fluvastatin-tetranor, periplasmatic | des-isopropyl-dihydro-fluvastatin-tetranor [cytosol] → des-isopropyl-dihydro-fluvastatin-tetranor [periplasm] | several | - | - | -
des-isopropyl-dihydro-fluvastatin-tetranor diffusion extracellular to periplasm | des-isopropyl-dihydro-fluvastatin-tetranor [extracellular space] ⇌ des-isopropyl-dihydro-fluvastatin-tetranor [periplasm] | several | - | - | -
beta-glucuronidase reaction product export fluvastatin, periplasmatic | fluvastatin [cytosol] → fluvastatin [periplasm] | several | - | - | -
fluvastatin diffusion extracellular to periplasm | fluvastatin [extracellular space] ⇌ fluvastatin [periplasm] | several | - | - | -
D-Glucose 6-phosphate diffusion extracellular to periplasm | D-Glucose 6-phosphate [extracellular space] ⇌ D-Glucose 6-phosphate [periplasm] | several | - | - | -
Glucose-6-phosphate transport via phosphate antiport, periplasmatic | D-Glucose 6-phosphate [periplasm] + 2 phosphate [cytosol] → D-Glucose 6-phosphate [cytosol] + 2 phosphate [periplasm] | several | - | - | -
D-Galactonate diffusion extracellular to periplasm | D-Galactonate [extracellular space] ⇌ D-Galactonate [periplasm] | several | - | - | -
D-galactonate transport via proton symport, reversible, periplasmatic | D-Galactonate [periplasm] + H+ [periplasm] ⇌ D-Galactonate [cytosol] + H+ [cytosol] | several | - | - | -
D-Galactarate diffusion extracellular to periplasm | D-Galactarate [extracellular space] ⇌ D-Galactarate [periplasm] | several | - | - | -
galactarate transport in via proton symport, periplasmatic | D-Galactarate [periplasm] + H+ [periplasm] ⇌ D-Galactarate [cytosol] + H+ [cytosol] | several | - | - | -
galactitol diffusion extracellular to periplasm | galactitol [extracellular space] ⇌ galactitol [periplasm] | several | - | - | -
Galactitol transport via PEP:Pyr PTS, periplasmatic | galactitol [periplasm] + Phosphoenolpyruvate [cytosol] → Galactitol 1-phosphate [cytosol] + Pyruvate [cytosol] | several | - | - | -
galacturonate transport in via proton symport, periplasmatic | D-Galacturonate [cytosol] + H+ [cytosol] ⇌ D-Galacturonate [periplasm] + H+ [periplasm] | several | - | - | -
D-Galacturonate diffusion extracellular to periplasm | D-Galacturonate [extracellular space] ⇌ D-Galacturonate [periplasm] | several | - | - | -
D-Galactose diffusion extracellular to periplasm | D-Galactose [extracellular space] ⇌ D-Galactose [periplasm] | several | - | - | -
D-galactose transport via ABC system, periplasmatic | ATP [cytosol] + D-Galactose [periplasm] + H2O [cytosol] → ADP [cytosol] + D-Galactose [cytosol] + H+ [cytosol] + phosphate [cytosol] | several | 3.6.3.17 | - | -
Galactose Transport (Uniport), periplasmatic | D-Galactose [periplasm] ⇌ D-Galactose [cytosol] | several | - | - | -
D-Galactose Transport via Proton Symport, periplasmatic | D-Galactose [periplasm] + 2 H+ [periplasm] → D-Galactose [cytosol] + 2 H+ [cytosol] | several | - | - | -
D-Glucosamine diffusion extracellular to periplasm | D-Glucosamine [extracellular space] ⇌ D-Glucosamine [periplasm] | several | - | - | -
D-glucosamine transport via PEP:Pyr PTS, periplasmatic | D-Glucosamine [periplasm] + Phosphoenolpyruvate [cytosol] → D-Glucosamine 6-phosphate [cytosol] + Pyruvate [cytosol] | several | - | - | -
gamma-butyrobetaine transport, periplasmatic | gamma-butyrobetaine [cytosol] → gamma-butyrobetaine [periplasm] | several | - | - | -
Glycocholate diffusion extracellular to periplasm | glycocholate [extracellular space] ⇌ glycocholate [periplasm] | several | - | - | -
glucuronide-conjugate of 3-methoxy-acetaminophen diffusion extracellular to periplasm | glucuronide-conjugate of 3-methoxy-acetaminophen [extracellular space] ⇌ glucuronide-conjugate of 3-methoxy-acetaminophen [periplasm] | several | - | - | -
Glucuronate transport in via proton symport glucuronide-conjugate of 3-methoxy-acetaminophen, periplasmatic | glucuronide-conjugate of 3-methoxy-acetaminophen [periplasm] + H+ [periplasm] → glucuronide-conjugate of 3-methoxy-acetaminophen [cytosol] + H+ [cytosol] | several | - | - | -
D-gluconate diffusion extracellular to periplasm | D-gluconate [extracellular space] ⇌ D-gluconate [periplasm] | several | - | - | -
D-gluconate transport via proton symport, reversible, periplasmatic | D-gluconate [periplasm] + H+ [periplasm] ⇌ D-gluconate [cytosol] + H+ [cytosol] | several | - | - | -
D-glucarate(2-) diffusion extracellular to periplasm | D-glucarate(2-) [extracellular space] ⇌ D-glucarate(2-) [periplasm] | several | - | - | -
glucarate transport in via proton symport, periplasmatic | D-glucarate(2-) [periplasm] + H+ [periplasm] ⇌ D-glucarate(2-) [cytosol] + H+ [cytosol] | several | - | - | -
D-glucuronate diffusion extracellular to periplasm | D-glucuronate [extracellular space] ⇌ D-glucuronate [periplasm] | several | - | - | -
glucuronate transport in via proton symport, periplasmatic | D-glucuronate [periplasm] + H+ [periplasm] ⇌ D-glucuronate [cytosol] + H+ [cytosol] | several | - | - | -
D-glucose diffusion extracellular to periplasm | D-glucose [extracellular space] ⇌ D-glucose [periplasm] | several | - | - | -
D-glucose transport via ABC system, periplasmatic | ATP [cytosol] + D-glucose [periplasm] + H2O [cytosol] → ADP [cytosol] + D-glucose [cytosol] + H+ [cytosol] + phosphate [cytosol] | several | 3.6.3.17 | - | -
D-glucose transport via PEP:Pyr PTS, periplasmatic | D-glucose [periplasm] + Phosphoenolpyruvate [cytosol] → D-Glucose 6-phosphate [cytosol] + Pyruvate [cytosol] | several | - | - | -
L-glutamine diffusion extracellular to periplasm | L-glutamine [extracellular space] ⇌ L-glutamine [periplasm] | several | - | - | -
L-glutamine transport via ABC system, periplasmatic | ATP [cytosol] + L-glutamine [periplasm] + H2O [cytosol] → ADP [cytosol] + L-glutamine [cytosol] + H+ [cytosol] + phosphate [cytosol] | several | 3.6.3.21 | - | -
L-glutamine reversible transport via proton symport, periplasmatic | L-glutamine [periplasm] + H+ [periplasm] ⇌ L-glutamine [cytosol] + H+ [cytosol] | several | - | - | -
Galantamine Glucuronide diffusion extracellular to periplasm | Galantamine Glucuronide [extracellular space] ⇌ Galantamine Glucuronide [periplasm] | several | - | - | -
Glucuronate transport in via proton symport Galantamine Glucuronide, periplasmatic | Galantamine Glucuronide [periplasm] + H+ [periplasm] → Galantamine Glucuronide [cytosol] + H+ [cytosol] | several | - | - | -
beta-glucuronidase reaction product export Galantamine, periplasmatic | Galantamine [cytosol] → Galantamine [periplasm] | several | - | - | -
Galantamine diffusion extracellular to periplasm | Galantamine [extracellular space] ⇌ Galantamine [periplasm] | several | - | - | -
L-glutamate diffusion extracellular to periplasm | L-glutamate [extracellular space] ⇌ L-glutamate [periplasm] | several | - | - | -
L-glutamate transport via ABC system, periplasmatic | ATP [cytosol] + L-glutamate [periplasm] + H2O [cytosol] → ADP [cytosol] + L-glutamate [cytosol] + H+ [cytosol] + phosphate [cytosol] | several | 3.6.3.21 | - | -
L-glutamate transport in via proton symport, periplasmatic | L-glutamate [periplasm] + H+ [periplasm] → L-glutamate [cytosol] + H+ [cytosol] | several | - | - | -
Major Facilitator (Mfs) Tcdb:2.A.18.6.3, periplasmatic | L-glutamate [periplasm] + Sodium [periplasm] → L-glutamate [cytosol] + Sodium [cytosol] | several | - | - | -
Glycyl-L-asparagine diffusion extracellular to periplasm | Glycyl-L-asparagine [extracellular space] ⇌ Glycyl-L-asparagine [periplasm] | several | - | - | -
Glycyl-L-asparagine transport via ABC system, periplasmatic | ATP [cytosol] + Glycyl-L-asparagine [periplasm] + H2O [cytosol] → ADP [cytosol] + Glycyl-L-asparagine [cytosol] + H+ [cytosol] + phosphate [cytosol] | several | - | - | -
Glycyl-L-aspartate diffusion extracellular to periplasm | Glycyl-L-aspartate [extracellular space] ⇌ Glycyl-L-aspartate [periplasm] | several | - | - | -
Glycyl-L-aspartate transport via ABC system, periplasmatic | ATP [cytosol] + Glycyl-L-aspartate [periplasm] + H2O [cytosol] → ADP [cytosol] + Glycyl-L-aspartate [cytosol] + H+ [cytosol] + phosphate [cytosol] | several | - | - | -